One subsystem of Path2Models BMID000000140570, a genome-scale metabolic model of Sphingobium japonicum (strain NBRC 101211 / UT26S): 16 reactions and 32 genes.
The model assigns no subsystems; reactions are grouped by the KEGG pathway of their KEGG reaction, so a group may be only a fragment of its pathway. Arrows are two-way because the pipeline did not curate directions.

- D-fructofuranose 1,6-bisphosphate(4-) <-> D-glyceraldehyde 3-phosphate + glycerone phosphate in the intracellular. D-fructose-1,6-bisphosphate D-glyceraldehyde-3-phosphate-lyase (glycerone-phosphate-forming) (EC 4.1.2.13), encoded by SJA_C1_13130 or MetaCyc_GHEL_134_MONOMER or MetaCyc_GHEL_673_MONOMER or MetaCyc_GHEL_1333_MONOMER.
- glycerone phosphate <-> D-glyceraldehyde 3-phosphate in the intracellular. D-glyceraldehyde-3-phosphate aldose-ketose-isomerase (EC 5.3.1.1), encoded by SJA_C1_16120 or MetaCyc_GHEL_1635_MONOMER.
- D-glyceraldehyde + glycerone phosphate <-> D-fructofuranose 1-phosphate(2-) in the intracellular. D-Fructose 1-phosphate D-glyceraldehyde-3-phosphate-lyase (EC 4.1.2.13), encoded by SJA_C1_13130 or MetaCyc_GHEL_134_MONOMER or MetaCyc_GHEL_673_MONOMER or MetaCyc_GHEL_1333_MONOMER.
- H2O + D-fructofuranose 1,6-bisphosphate(4-) <-> beta-D-fructofuranose 6-phosphate(2-) + phosphate in the intracellular. D-Fructose-1,6-bisphosphate 1-phosphohydrolase (EC 3.1.3.11), encoded by SJA_C1_07270 or SJA_C1_11490 or MetaCyc_GHEL_335_MONOMER or MetaCyc_GHEL_740_MONOMER or MetaCyc_GHEL_1166_MONOMER.
- H(+) + ADP + beta-D-fructofuranose 6-phosphate(2-) <-> beta-D-fructofuranose + ATP in the intracellular. ATP:D-fructose 6-phosphotransferase (EC 2.7.1.1, 2.7.1.4), encoded by SJA_C1_30450 or MetaCyc_GHEL_3097_MONOMER.
- H2O + beta-D-fructofuranose 2-phosphate(2-) <-> beta-D-fructofuranose + phosphate in the intracellular. D-Fructose 2-phosphate phosphatase (EC 3.1.3.-), encoded by SJA_C2_00870.
- beta-D-fructofuranose 6-phosphate(2-) <-> D-mannopyranose 6-phosphate(2-) in the intracellular. D-mannose-6-phosphate aldose-ketose-isomerase (EC 5.3.1.8), encoded by SJA_C1_30110 or SJA_C1_30480 or SJA_C1_33250 or MetaCyc_GHEL_4334_MONOMER or MetaCyc_GHEL_3063_MONOMER or MetaCyc_GHEL_3100_MONOMER.
- 2 H(+) + D-mannopyranose 6-phosphate(2-) + Protein histidine <-> D-mannopyranose + Protein N(pi)-phospho-L-histidine in the intracellular. Protein-N(pai)-phosphohistidine:sugar N(pai)-phosphotransferase (EC 2.7.1.69), encoded by SJA_C1_10760.
- H(+) + D-mannopyranose 6-phosphate(2-) + ADP <-> D-mannopyranose + ATP in the intracellular. ATP:D-mannose 6-phosphotransferase (EC 2.7.1.1, 2.7.1.7), encoded by SJA_C1_10760.
- alpha-D-mannose 1-phosphate(2-) <-> D-mannopyranose 6-phosphate(2-) in the intracellular. D-mannose 6-phosphate 1,6-phosphomutase (EC 5.4.2.8), encoded by SJA_C1_30130 or SJA_C1_35240 or MetaCyc_GHEL_542_MONOMER or MetaCyc_GHEL_3065_MONOMER or MetaCyc_GHEL_3581_MONOMER.
- H(+) + D-fructofuranose 1,6-bisphosphate(4-) + ADP <-> ATP + beta-D-fructofuranose 6-phosphate(2-) in the intracellular. ATP:D-fructose-6-phosphate 1-phosphotransferase (EC 2.7.1.11), encoded by SJA_C1_07270 or SJA_C1_11490.
- H(+) + D-fructofuranose 1,6-bisphosphate(4-) + phosphate <-> diphosphate(3-) + beta-D-fructofuranose 6-phosphate(2-) in the intracellular. diphosphate:D-fructose-6-phosphate 1-phosphotransferase (EC 2.7.1.90), encoded by SJA_C1_07270 or SJA_C1_11490.
- H(+) + GTP + alpha-D-mannose 1-phosphate(2-) <-> diphosphate(3-) + GDP-alpha-D-mannose in the intracellular. GTP:alpha-D-mannose-1-phosphate guanylyltransferase (EC 2.7.7.13), encoded by SJA_C1_30120 or SJA_C1_33250 or MetaCyc_GHEL_1673_MONOMER.
- H2O + GDP-4-dehydro-6-deoxy-alpha-D-mannose(2-) <-> GDP-alpha-D-mannose in the intracellular. GDP-mannose 4,6-hydro-lyase (GDP-4-dehydro-6-deoxy-D-mannose-forming) (EC 4.2.1.47), encoded by SJA_C1_30270 or MetaCyc_GHEL_3079_MONOMER.
- H(+) + GDP-alpha-D-mannose + phosphate <-> H(+) + GDP(2-) + alpha-D-mannose 1-phosphate(2-) in the intracellular. GDP:D-mannose-1-phosphate guanylyltransferase (EC 2.7.7.22), encoded by SJA_C1_30120 or SJA_C1_33250 or MetaCyc_GHEL_3064_MONOMER or MetaCyc_GHEL_3380_MONOMER.
- L-rhamnofuranose <-> L-rhamnopyranose in the intracellular. R02438, no gene assigned.

Genes: SJA_C1_13130, MetaCyc_GHEL_134_MONOMER, MetaCyc_GHEL_673_MONOMER, MetaCyc_GHEL_1333_MONOMER, SJA_C1_16120, MetaCyc_GHEL_1635_MONOMER, SJA_C1_07270, SJA_C1_11490, MetaCyc_GHEL_335_MONOMER, MetaCyc_GHEL_740_MONOMER, MetaCyc_GHEL_1166_MONOMER, SJA_C2_00870, SJA_C1_10760, SJA_C1_30450, MetaCyc_GHEL_3097_MONOMER, SJA_C1_30110, SJA_C1_30480, SJA_C1_33250, MetaCyc_GHEL_4334_MONOMER, MetaCyc_GHEL_3063_MONOMER, MetaCyc_GHEL_3100_MONOMER, SJA_C1_30130, SJA_C1_35240, MetaCyc_GHEL_542_MONOMER, MetaCyc_GHEL_3065_MONOMER, MetaCyc_GHEL_3581_MONOMER, SJA_C1_30270, MetaCyc_GHEL_3079_MONOMER, SJA_C1_30120, MetaCyc_GHEL_1673_MONOMER, MetaCyc_GHEL_3064_MONOMER, MetaCyc_GHEL_3380_MONOMER

Subsystem: Fructose and mannose metabolism